Path2Models BMID000000140388: Glycerophospholipid metabolism
Organism: Bacillus amyloliquefaciens XH7
22 reactions and 20 genes.
The model assigns no subsystems; reactions are grouped by the KEGG pathway of their KEGG reaction, so a group may be only a fragment of its pathway. Arrows are two-way because the pipeline did not curate directions.

1. CDP-diacylglycerol:L-serine 3-phosphatidyltransferase (MNXR58187_i), EC 2.7.8.8
   H(+) + CMP + 3-sn-phosphatidyl-L-serine <=> a CDP-diacylglycerol + L-serine  (intracellular)
   Genes: BAXH7_00225
   KEGG R01800

2. CTP:phosphatidate cytidyltransferase (MNXR5890_i), EC 2.7.7.41
   H(+) + diphosphate(3-) + a CDP-diacylglycerol <=> H(+) + a 1,2-diacylglycerol-3-phosphate + CTP(3-)  (intracellular)
   Genes: BAXH7_01807
   KEGG R01799

3. acyl-CoA:1-acyl-sn-glycerol-3-phosphate 2-O-acyltransferase (MNXR7806_i), EC 2.3.1.51
   a 1,2-diacylglycerol-3-phosphate + CoA <=> 1-acyl-sn-glycerol 3-phosphate + acyl-CoA  (intracellular)
   Genes: BAXH7_00928 or BAXH7_01443
   KEGG R02241

4. acyl-CoA:sn-glycerol-3-phosphate 1-O-acyltransferase (MNXR6027_i), EC 2.3.1.15
   CoA + 1-acyl-sn-glycerol 3-phosphate <=> acyl-CoA + sn-glycerol 3-phosphate(2-)  (intracellular)
   Genes: BAXH7_01642 or BAXH7_01872
   KEGG R00851

5. sn-Glycero-3-phosphoethanolamine glycerophosphohydrolase (MNXR2803_i), EC 3.1.4.2, 3.1.4.46
   H2O + sn-glycero-3-phosphoethanolamine zwitterion <=> H(+) + ethanolamine + sn-glycerol 3-phosphate(2-)  (intracellular)
   Genes: BAXH7_00214 or BAXH7_00937 or BAXH7_01270 or BAXH7_02527
   KEGG R01470

6. L-1-phosphatidylethanolamine:L-serine phosphatidyltransferase (MNXR57369_i), EC 2.7.8.29
   ethanolamine + 3-sn-phosphatidyl-L-serine <=> sn-glycero-3-phosphoethanolamine zwitterion + L-serine  (intracellular)
   Genes: BAXH7_00227
   KEGG R07376

7. 1-Acyl-sn-glycero-3-phosphoethanolamine aldehydohydrolase (MNXR56242_i), EC 3.1.1.5
   H2O + 1-acyl-sn-glycero-3-phosphoethanolamine <=> H(+) + sn-glycero-3-phosphoethanolamine zwitterion + fatty acid anion  (intracellular)
   Genes: BAXH7_03063
   KEGG R03416

8. L-2-Lysophosphatidylethanolamine aldehydohydrolase (MNXR5602_i), EC 3.1.1.5
   H2O + 2-acyl-sn-glycero-3-phosphoethanolamine <=> sn-glycero-3-phosphoethanolamine zwitterion + fatty acid anion  (intracellular)
   Genes: BAXH7_03063
   KEGG R03417

9. R02744 (MNXR56382_i), EC 3.1.1.5
   H2O + 2-acylglycerophosphocholine <=> H(+) + L-alpha-glycerophosphocholine + fatty acid anion  (intracellular)
   Genes: BAXH7_03063
   KEGG R02744, R02747

10. 1-Acyl-sn-glycero-3-phosphocholine acylhydrolase (MNXR54747_i), EC 3.1.1.4, 3.1.1.5
   H2O + 1-acylglycerophosphocholine <=> L-alpha-glycerophosphocholine + fatty acid anion  (intracellular)
   Genes: BAXH7_03063
   KEGG R02746, R07291

11. sn-Glycero-3-phosphocholine glycerophosphohydrolase (MNXR2802_i), EC 3.1.4.2, 3.1.4.46
   H2O + L-alpha-glycerophosphocholine <=> H(+) + sn-glycerol 3-phosphate(2-) + choline  (intracellular)
   Genes: BAXH7_00214 or BAXH7_00937 or BAXH7_01270 or BAXH7_02527
   KEGG R01030

12. sn-Glycerol-3-phosphate:NAD+ 2-oxidoreductase (MNXR2438_i), EC 1.1.1.261, 1.1.1.8, 1.1.1.94
   H(+) + NADH(2-) + glycerone phosphate <=> sn-glycerol 3-phosphate(2-) + NAD(+)  (intracellular)
   Genes: BAXH7_01160
   KEGG R00842

13. sn-Glycerol-3-phosphate:NADP+ 2-oxidoreductase (MNXR2439_i), EC 1.1.1.261, 1.1.1.94
   H(+) + NADPH + glycerone phosphate <=> NADP(+) + sn-glycerol 3-phosphate(2-)  (intracellular)
   Genes: BAXH7_01160
   KEGG R00844

14. sn-Glycerol-3-phosphate:(acceptor) 2-oxidoreductase (MNXR55514_i), EC 1.1.5.3, 1.1.99.5
   H(+) + sn-glycerol 3-phosphate(2-) + FAD <=> H(+) + FADH2 + glycerone phosphate  (intracellular)
   Genes: BAXH7_00906
   KEGG R00848

15. CTP:sn-glycerol-3-phosphate cytidylyltransferase (MNXR2434_i), EC 2.7.7.39
   H(+) + diphosphate(3-) + CDP-glycerol(2-) <=> H(+) + CTP(3-) + sn-glycerol 3-phosphate(2-)  (intracellular)
   Genes: BAXH7_03697
   KEGG R00856

16. CTP:1,2-diacyl-sn-glycerol 3-phosphotransferase (MNXR61271_i), EC 2.7.1.174
   H(+) + a 1,2-diacylglycerol-3-phosphate + CDP <=> 1,2-diacyl-sn-glycerol + CTP(3-)  (intracellular)
   Genes: BAXH7_02652
   KEGG R09944

17. ATP:1,2-diacylglycerol 3-phosphotransferase (MNXR1417_i), EC 2.7.1.107
   H(+) + a 1,2-diacylglycerol-3-phosphate + ADP <=> ATP + 1,2-diacyl-sn-glycerol  (intracellular)
   Genes: BAXH7_02652
   KEGG R02240

18. 1,2-diacyl-sn-glycerol 3-phosphate phosphohydrolase (MNXR4097_i), EC 3.1.3.4, 3.1.3.81
   1,2-diacyl-sn-glycerol + phosphate <=> a 1,2-diacylglycerol-3-phosphate + H2O  (intracellular)
   Genes: BAXH7_02652
   KEGG R02239

19. CDP-diacylglycerol:sn-glycerol-3-phosphate 3-phosphatidyltransferase (MNXR1099_i), EC 2.7.8.5
   H(+) + CMP + 3-(3-sn-phosphatidyl)-sn-glycerol 1-phosphate <=> a CDP-diacylglycerol + sn-glycerol 3-phosphate(2-)  (intracellular)
   Genes: BAXH7_01770
   KEGG R01801

20. CDP-diacylglycerol:phosphatidylglycerol 3-phosphatidyltransferase (MNXR59314_i), EC 2.7.8.-, 2.7.8.5
   H(+) + CMP + a cardiolipin <=> a CDP-diacylglycerol + sn-glycerol 3-phosphate(2-)  (intracellular)
   Genes: BAXH7_03794 or BAXH7_03856 or BAXH7_03860
   KEGG R02030

21. R07390 (MNXR56282_i), EC 2.7.8.-
   alditol + a cardiolipin <=> 2 sn-glycerol 3-phosphate(2-)  (intracellular)
   Genes: BAXH7_03794 or BAXH7_03856 or BAXH7_03860
   KEGG R07390

22. Phsophatidyl-L-serine carboxy-lyase (MNXR56304_i), EC 4.1.1.65
   H(+) + 3-sn-phosphatidyl-L-serine <=> CO(2) + sn-glycero-3-phosphoethanolamine zwitterion  (intracellular)
   Genes: BAXH7_00227
   KEGG R02055

Genes: BAXH7_00225, BAXH7_00928, BAXH7_01443, BAXH7_01642, BAXH7_01872, BAXH7_02652, BAXH7_00214, BAXH7_00937, BAXH7_01270, BAXH7_02527, BAXH7_01160, BAXH7_00906, BAXH7_03063, BAXH7_01807, BAXH7_03697, BAXH7_00227, BAXH7_01770, BAXH7_03794, BAXH7_03856, BAXH7_03860